1717.498 (emmamglass/Bacterial_Pathogens_GENRE_Database): Pyruvate metabolism
Organism: Corynebacterium diphtheriae
10 reactions and 15 genes.
The model file names no subsystems; reactions are grouped by the subsystem or pathway that their identifiers have in BiGG, VMH, KEGG or MetaCyc, so a group may be only a fragment of its pathway.
The model names genes by KEGG entries, such as cdp:CD241_1289. These are probably homologs, not this organism's own genes.

1. Glyoxalase Ii, EC 3.1.2.6
   (R)-S-Lactoylglutathione + H2O ⇌ GSH + D-Lactate + H+  (cytosol)
   Genes: cdp:CD241_1289 or glo:Glov_3342 or haxi:HAALTHF_35130n or amij:EQM06_08245

2. (R)-S-Lactoylglutathione methylglyoxal-lyase (isomerizing), EC 4.4.1.5
   (R)-S-Lactoylglutathione ⇌ 2-Oxopropanal + GSH  (cytosol)
   Genes: meto:CIT02_00060

3. 'malic' enzyme, EC 1.1.1.38, 1.1.1.39
   NAD + L-Malate ⇌ NADH + CO2 + Pyruvate  (cytosol)
   Genes: oxy:HCG48_17750

4. Pyruvate Formate Lyase, EC 2.3.1.54
   CoA + Pyruvate ⇌ Acetyl-CoA + Formate  (cytosol)
   Genes: cdp:CD241_0319 or cdip:ERS451417_00304

5. Acetyl-CoA hydrolase, EC 3.1.2.1
   H2O + Acetyl-CoA → CoA + Acetate + H+  (cytosol)
   Genes: bba:Bd1620

6. Pyruvate:Ubiquinone Oxidoreductase, EC 1.2.5.1
   Ferricytochrome b1 + H2O + Pyruvate ⇌ Ferrocytochrome b1 + CO2 + Acetate + 2 H+  (cytosol)
   Genes: cdh:CDB402_1808

7. NTP:pyruvate O2-phosphotransferase, EC 2.7.1.40
   NTP + Pyruvate ⇌ NDP + Phosphoenolpyruvate + H+  (cytosol)
   Genes: cdp:CD241_1491

8. Phosphoenolpyruvate Carboxylase, EC 4.1.1.31
   H2O + CO2 + Phosphoenolpyruvate ⇌ Phosphate + Oxaloacetate + H+  (cytosol)
   Genes: cdip:ERS451417_01037

9. (S)-Malate:(acceptor) oxidoreductase, EC 1.1.5.4
   FAD + L-Malate ⇌ Oxaloacetate + FADH2  (cytosol)
   Genes: cdd:CDCE8392_1411

10. Acylphosphatase, EC 3.6.1.7
   H2O + Acetylphosphate → Phosphate + Acetate + H+  (cytosol)
   Genes: cde:CDHC02_1427 or pecq:AD017_30410